Brucella melitensis 16M SEED model (ModelSEED/ProjectNotebooks): pyrimidine conversions
Organism: Brucella melitensis
17 reactions and 12 genes.

- ATP + CMP <-> ADP + CDP in the cytosol. ATP:CMP phosphotransferase (EC 2.7.4.14), encoded by peg.1915.
- ATP + CDP <-> ADP + CTP in the cytosol. ATP:nucleoside-diphosphate phosphatransferase (EC 2.7.4.6), encoded by peg.1255.
- ATP + NH3 + UTP <-> ADP + Phosphate + CTP + 2 H+ in the cytosol. UTP:ammonia ligase(ADP-forming) (EC 6.3.4.2), encoded by peg.848.
- H2O + CTP + H+ -> NH3 + UTP in the cytosol. CTP aminohydrolase (EC 3.5.4.13), encoded by peg.1615.
- ATP + UDP <-> ADP + UTP in the cytosol. ATP:nucleoside-diphosphate phosphatransferase (EC 2.7.4.6), encoded by peg.1255.
- H2O + ATP + L-Glutamine + UTP -> ADP + Phosphate + L-Glutamate + CTP + 2 H+ in the cytosol. UTP:ammonia ligase(ADP-forming) (EC 6.3.4.2), encoded by peg.848.
- ATP + IDP <-> ADP + ITP in the cytosol. ATP:nucleoside-diphosphate phosphatransferase (EC 2.7.4.6), encoded by peg.1255.
- 5-10-Methylenetetrahydrofolate + dUMP -> dTMP + Dihydrofolate in the cytosol. 5,10-Methylenetetrahydrofolate:dUMP C-methyltransferase (EC 2.1.1.45), encoded by peg.607.
- ATP + dTMP <-> ADP + dTDP in the cytosol. ATP:dTMP phosphotransferase (EC 2.7.4.9), encoded by peg.4 or peg.5 or peg.988.
- ATP + dTDP <-> ADP + TTP in the cytosol. ATP:nucleoside-diphosphate phosphatransferase (EC 2.7.4.6), encoded by peg.1255.
- ATP + dUDP <-> ADP + dUTP in the cytosol. ATP:nucleoside-diphosphate phosphatransferase (EC 2.7.4.6), encoded by peg.1255.
- H2O + UppppU -> UTP + UMP in the cytosol. P1,P4-Bis(5'-nucleosyl)-tetraphosphate nucleotidohydrolase (EC 3.6.1.17), encoded by peg.816.
- NADPH + H+ + trdox <-> NADP + trdrd in the cytosol. TRDR (EC 1.8.1.9), encoded by peg.511 or peg.957.
- ATP + dCMP <-> ADP + dCDP in the cytosol. ATP:CMP phosphotransferase (EC 2.7.4.14), encoded by peg.1915.
- ATP + dCDP <-> ADP + dCTP in the cytosol. ATP:nucleoside-diphosphate phosphatransferase (EC 2.7.4.6), encoded by peg.1255.
- H2O + H+ + dCTP -> NH3 + dUTP in the cytosol. dCTP aminohydrolase (EC 3.5.4.13), encoded by peg.1615.
- Uracil + PRPP -> PPi + UMP in the cytosol. UMP:pyrophosphate phosphoribosyltransferase (EC 2.4.2.9), encoded by peg.2291.